Fatty acid synthesis in Edwardsiella tarda C07 087
Subsystem of AGORA2 Edwardsiella tarda C07 087, a genome-scale metabolic model of Edwardsiella tarda C07 087, version 2.01. It holds 89 reactions and 12 genes.

1. Fatty-Acid- Coenzyme A Ligase (Tetradecanoate) (FACOAL140i), EC 6.2.1.3
   ATP + CoA + tetradecanoate (n-C14:0) -> AMP + Diphosphate + Tetradecanoyl-CoA (n-C14:0CoA)  (cytosol)
   Genes: ETAC_RS06885 or ETAC_RS03090 or fadD

2. C160 Fatty Acid Activation (FACOAL160i), EC 6.2.1.3
   ATP + CoA + Hexadecanoate (n-C16:0) -> AMP + Palmitoyl-CoA (n-C16:0CoA) + Diphosphate  (cytosol)
   Genes: fadD or ETAC_RS06885 or ETAC_RS03090

3. Fatty-Acid- Coenzyme A Ligase (Hexadecenoate) (FACOAL161)
   ATP + CoA + Hexadecenoate (n-C16:1) <-> AMP + Hexadecenoyl-CoA (n-C16:1CoA) + Diphosphate  (cytosol)
   Genes: ETAC_RS03090 or ETAC_RS06885 or fadD

4. C180 Fatty Acid Activation (FACOAL180i), EC 6.2.1.3
   ATP + CoA + octadecanoate (n-C18:0) -> AMP + Diphosphate + Stearoyl-CoA (n-C18:0CoA)  (cytosol)
   Genes: ETAC_RS03090 or ETAC_RS06885 or fadD

5. C181 Fatty Acid Activation (FACOAL181i), EC 6.2.1.3
   ATP + CoA + octadecenoate (n-C18:1) -> AMP + Octadecenoyl-CoA (n-C18:1CoA) + Diphosphate  (cytosol)
   Genes: fadD or ETAC_RS06885 or ETAC_RS03090

6. fatty-acid--CoA ligase (ANTEISO15) (FACOALAI15), EC 6.2.1.3
   ATP + CoA + Fatty acid (Anteiso-C15:0) <-> fa4coa,Anteiso-C15:0 CoA Anteisopentadecanoyl-CoA + AMP + Diphosphate  (cytosol)
   Genes: ETAC_RS06885 or ETAC_RS03090 or fadD

7. fatty-acid--CoA ligase (ANTEISO17) (FACOALAI17), EC 6.2.1.3
   ATP + CoA + Fatty acid (Anteiso-C17:0) <-> fa12coa,Anteiso-C17:0 CoA Anteisoheptadecanoyl-CoA + AMP + Diphosphate  (cytosol)
   Genes: fadD or ETAC_RS06885 or ETAC_RS03090

8. fatty-acid--CoA ligase (ISO14) (FACOALI14), EC 6.2.1.3
   ATP + CoA + Fatty acid (Iso-C14:0) <-> AMP + fa1coa,Iso-C14:0 CoA Isotetradecanoyl-CoA + Diphosphate  (cytosol)
   Genes: fadD or ETAC_RS06885 or ETAC_RS03090

9. fatty-acid--CoA ligase (ISO15) (FACOALI15), EC 6.2.1.3
   ATP + CoA + Fatty acid (Iso-C15:0) <-> AMP + fa3coa,Iso-C15:0 CoA Isopentadecanoyl-CoA + Diphosphate  (cytosol)
   Genes: fadD or ETAC_RS06885 or ETAC_RS03090

10. fatty-acid--CoA ligase (ISO16) (FACOALI16), EC 6.2.1.3
   ATP + CoA + Fatty acid (iso-C16:0) <-> AMP + fa6coa,Iso-C16:0 CoA Isohexadecanoyl-CoA + Diphosphate  (cytosol)
   Genes: ETAC_RS06885 or ETAC_RS03090 or fadD

11. fatty-acid--CoA ligase (ISO17) (FACOALI17), EC 6.2.1.3
   ATP + CoA + Fatty acid (Iso-C17:0) <-> AMP + fa11coa, Iso-C17:0 CoA Isoheptadecanoyl-CoA + Diphosphate  (cytosol)
   Genes: ETAC_RS03090 or ETAC_RS06885 or fadD

12. Fatty Acid Synthase Polyunsaturated Fatty Acid Biosynthesis (r1314), EC 2.3.1.85
   3-Oxostearoyl-ACP + H+ + NADPH -> 3-Hydroxystearoyl-ACP + NADP+  (cytosol)
   Genes: WP_015461775.1

13. 10-methyl-3-hydroxy-dodecanoyl-ACP hydro-lyase (3HAD10M12), EC 4.2.1.59
   10-methyl-3-hydroxy-dodecanoyl-ACP -> 10-methyl-trans-dodec-2-enoyl-ACP + H2O  (cytosol)

14. 10-methyl-trans-dodec-2-enoyl-ACPNAD+ oxidoreductase (A-specific) (EAR10M12x), EC 1.3.1.9
   10-methyl-trans-dodec-2-enoyl-ACP + H+ + NADH -> 10-methyl-dodecanoyl-ACP + NAD+  (cytosol)

15. 10-methyl-dodecanoyl-ACPmalonyl-[acyl-carrier-protein] C-acyltransferase (decarboxylating) (3OAS10M12), EC 2.3.1.41
   10-methyl-dodecanoyl-ACP + H+ + Malonyl-[acyl-carrier protein] -> 12-methyl-3-oxo-tetra-decanoyl-ACP + acyl carrier protein + CO2  (cytosol)
   Genes: ETAC_RS09955 and ETAC_RS09935

16. 12-methyl-3-oxo-tetra-decanoyl-ACPNADP+ oxidoreductase (3OAR12M14), EC 1.1.1.100
   12-methyl-3-oxo-tetra-decanoyl-ACP + H+ + NADPH <-> 12-methyl-3-hydroxy-tetra-decanoyl-ACP + NADP+  (cytosol)
   Genes: ETAC_RS04660 or ETAC_RS04665 or ETAC_RS09945 or ETAC_RS05390

17. 12-methyl-3-hydroxy-tetra-decanoyl-ACP hydro-lyase (3HAD12M14), EC 4.2.1.59
   12-methyl-3-hydroxy-tetra-decanoyl-ACP -> 12-methyl-trans-tetra-dec-2-enoyl-ACP + H2O  (cytosol)

18. 12-methyl-trans-tetra-dec-2-enoyl-ACPNAD+ oxidoreductase (A-specific) (EAR12M14x), EC 1.3.1.9
   12-methyl-trans-tetra-dec-2-enoyl-ACP + H+ + NADH -> 12-methyl-tetra-decanoyl-ACP + NAD+  (cytosol)

19. 12-methyl-tetra-decanoyl-ACPmalonyl-[acyl-carrier-protein] C-acyltransferase (decarboxylating) (3OAS12M14), EC 2.3.1.41
   12-methyl-tetra-decanoyl-ACP + H+ + Malonyl-[acyl-carrier protein] -> 14-methyl-3-oxo-hexa-decanoyl-ACP + acyl carrier protein + CO2  (cytosol)
   Genes: ETAC_RS09955 and ETAC_RS09935

20. 14-methyl-3-oxo-hexa-decanoyl-ACPNADP+ oxidoreductase (3OAR14M16), EC 1.1.1.100
   14-methyl-3-oxo-hexa-decanoyl-ACP + H+ + NADPH <-> 14-methyl-3-hydroxy-hexa-decanoyl-ACP + NADP+  (cytosol)
   Genes: ETAC_RS04665 or ETAC_RS04660 or ETAC_RS09945 or ETAC_RS05390

21. 14-methyl-3-hydroxy-hexa-decanoyl-ACP hydro-lyase (3HAD14M16), EC 4.2.1.59
   14-methyl-3-hydroxy-hexa-decanoyl-ACP -> 14-methyl-trans-hexa-dec-2-enoyl-ACP + H2O  (cytosol)

22. 14mtpalm2eACP[c][e]:nad[c]P+ oxidoreductase (A-specific) (EAR14M16), EC 1.3.1.10
   14-methyl-trans-hexa-dec-2-enoyl-ACP + H+ + NADPH -> 14-methyl-hexa-decanoyl-ACP + NADP+  (cytosol)

23. Fatty-acyl-ACP synthase (n-C14:0ACP), reversed (FAS140ACPrev)
   acyl carrier protein + CO2 + H2O + Myristoyl-ACP (n-C14:0ACP) + 2 NADP+ -> Dodecanoyl-ACP (n-C12:0ACP) + 3 H+ + Malonyl-[acyl-carrier protein] + 2 NADPH  (cytosol)

24. 3-oxoacyl-[acyl-carrier-protein] synthase (n-C14:0) (3OAS140), EC 2.3.1.41
   Dodecanoyl-ACP (n-C12:0ACP) + H+ + Malonyl-[acyl-carrier protein] -> 3-Oxotetradecanoyl-[acyl-carrier protein] + acyl carrier protein + CO2  (cytosol)
   Genes: (ETAC_RS09955 and ETAC_RS09935) or ETAC_RS11410 or L1P05_RS12410

25. 3-oxoacyl-[acyl-carrier-protein] reductase (n-C14:0) (3OAR140), EC 1.1.1.100
   3-Oxotetradecanoyl-[acyl-carrier protein] + H+ + NADPH <-> (R)-3-Hydroxytetradecanoyl-[acyl-carrier protein] + NADP+  (cytosol)
   Genes: (ETAC_RS09945 or ETAC_RS04665 or ETAC_RS04660 or ETAC_RS05390) or WP_015461775.1

26. 3-oxoacyl-[acyl-carrier-protein] synthase (n-C10:0) (3OAS100), EC 2.3.1.41
   H+ + Malonyl-[acyl-carrier protein] + Octanoyl-ACP (n-C8:0ACP) -> 3-Oxodecanoyl-[acyl-carrier protein] + acyl carrier protein + CO2  (cytosol)
   Genes: (ETAC_RS09955 and ETAC_RS09935) or ETAC_RS11410 or L1P05_RS12410

27. 3-oxoacyl-[acyl-carrier-protein] reductase (n-C10:0) (3OAR100), EC 1.1.1.100
   3-Oxodecanoyl-[acyl-carrier protein] + H+ + NADPH <-> (R)-3-Hydroxydecanoyl-[acyl-carrier protein] + NADP+  (cytosol)
   Genes: (ETAC_RS05390 or ETAC_RS04660 or ETAC_RS04665 or ETAC_RS09945) or WP_015461775.1

28. 10-methyl-undecanoyl-ACPmalonyl-[acyl-carrier-protein] C-acyltransferase (decarboxylating) (3OAS10M11), EC 2.3.1.41
   10-methyl-undecanoyl-ACP + H+ + Malonyl-[acyl-carrier protein] -> 12-methyl-3-oxo-tridecanoyl-ACP + acyl carrier protein + CO2  (cytosol)
   Genes: ETAC_RS09955 and ETAC_RS09935

29. 12-methyl-3-oxo-tridecanoyl-ACPNADP+ oxidoreductase (3OAR12M13), EC 1.1.1.100
   12-methyl-3-oxo-tridecanoyl-ACP + H+ + NADPH <-> 12-methyl-3-hydroxy-tridecanoyl-ACP + NADP+  (cytosol)
   Genes: ETAC_RS04660 or ETAC_RS04665 or ETAC_RS09945 or ETAC_RS05390

30. 11-methyl-dodecanoyl-ACPmalonyl-[acyl-carrier-protein] C-acyltransferase (decarboxylating) (3OAS11M12), EC 2.3.1.41
   11-methyl-dodecanoyl-ACP + H+ + Malonyl-[acyl-carrier protein] -> 13-methyl-3-oxo-tetra-decanoyl-ACP + acyl carrier protein + CO2  (cytosol)
   Genes: ETAC_RS09955 and ETAC_RS09935

31. 13-methyl-3-oxo-tetra-decanoyl-ACPNADP+ oxidoreductase (3OAR13M14), EC 1.1.1.100
   13-methyl-3-oxo-tetra-decanoyl-ACP + H+ + NADPH <-> 13-methyl-3-hydroxy-tetra-decanoyl-ACP + NADP+  (cytosol)
   Genes: ETAC_RS09945 or ETAC_RS04665 or ETAC_RS04660 or ETAC_RS05390

32. 13-methyl-3-hydroxy-tetra-decanoyl-ACP hydro-lyase (3HAD13M14), EC 4.2.1.59
   13-methyl-3-hydroxy-tetra-decanoyl-ACP -> 13-methyl-trans-tetra-dec-2-enoyl-ACP + H2O  (cytosol)

33. 13-methyl-trans-tetra-dec-2-enoyl-ACPNAD+ oxidoreductase (A-specific) (EAR13M14x), EC 1.3.1.9
   13-methyl-trans-tetra-dec-2-enoyl-ACP + H+ + NADH -> 13-methyl-tetra-decanoyl-ACP + NAD+  (cytosol)

34. 13-methyl-tetra-decanoyl-ACPmalonyl-[acyl-carrier-protein] C-acyltransferase (decarboxylating) (3OAS13M14), EC 2.3.1.41
   13-methyl-tetra-decanoyl-ACP + H+ + Malonyl-[acyl-carrier protein] -> 15-methyl-3-oxo-hexa-decanoyl-ACP + acyl carrier protein + CO2  (cytosol)
   Genes: ETAC_RS09955 and ETAC_RS09935

35. 15-methyl-3-oxo-hexa-decanoyl-ACPNADP+ oxidoreductase (3OAR15M16), EC 1.1.1.100
   15-methyl-3-oxo-hexa-decanoyl-ACP + H+ + NADPH <-> 15-methyl-3-hydroxy-hexa-decanoyl-ACP + NADP+  (cytosol)
   Genes: ETAC_RS05390 or ETAC_RS04660 or ETAC_RS04665 or ETAC_RS09945

36. 15-methyl-3-hydroxy-hexa-decanoyl-ACP hydro-lyase (3HAD15M16), EC 4.2.1.59
   15-methyl-3-hydroxy-hexa-decanoyl-ACP -> 15-methyl-trans-hexa-dec-2-enoyl-ACP + H2O  (cytosol)

37. 15-methyl-trans-hexa-dec-2-enoyl-ACPNAD+ oxidoreductase (A-specific) (EAR15M16x), EC 1.3.1.9
   15-methyl-trans-hexa-dec-2-enoyl-ACP + H+ + NADH -> 15-methyl-hexa-decanoyl-ACP + NAD+  (cytosol)

38. 3-oxoacyl-[acyl-carrier-protein] synthase (n-C12:0) (3OAS120), EC 2.3.1.41
   Decanoyl-ACP (n-C10:0ACP) + H+ + Malonyl-[acyl-carrier protein] -> 3-Oxododecanoyl-[acyl-carrier protein] + acyl carrier protein + CO2  (cytosol)
   Genes: (ETAC_RS09955 and ETAC_RS09935) or ETAC_RS11410 or L1P05_RS12410

39. 3-oxoacyl-[acyl-carrier-protein] reductase (n-C12:0) (3OAR120), EC 1.1.1.100
   3-Oxododecanoyl-[acyl-carrier protein] + H+ + NADPH <-> (R)-3-Hydroxydodecanoyl-[acyl-carrier protein] + NADP+  (cytosol)
   Genes: (ETAC_RS04665 or ETAC_RS04660 or ETAC_RS09945 or ETAC_RS05390) or WP_015461775.1

40. 12-methyl-tridecanoyl-ACPmalonyl-[acyl-carrier-protein] C-acyltransferase (decarboxylating) (3OAS12M13), EC 2.3.1.41
   12-methyl-tridecanoyl-ACP + H+ + Malonyl-[acyl-carrier protein] -> 14-methyl-3-oxo-pentadecanoyl-ACP + acyl carrier protein + CO2  (cytosol)
   Genes: ETAC_RS09935 and ETAC_RS09955

41. 14-methyl-3-oxo-pentadecanoyl-ACPNADP+ oxidoreductase (3OAR14M15), EC 1.1.1.100
   14-methyl-3-oxo-pentadecanoyl-ACP + H+ + NADPH <-> 14-methyl-3-hydroxy-pentadecanoyl-ACP + NADP+  (cytosol)
   Genes: ETAC_RS05390 or ETAC_RS09945 or ETAC_RS04660 or ETAC_RS04665

42. 3-oxoacyl-[acyl-carrier-protein] synthase (n-C16:0) (3OAS160), EC 2.3.1.41
   H+ + Malonyl-[acyl-carrier protein] + Myristoyl-ACP (n-C14:0ACP) -> 3-Oxohexadecanoyl-[acyl-carrier protein] + acyl carrier protein + CO2  (cytosol)
   Genes: (ETAC_RS09955 and ETAC_RS09935) or ETAC_RS11410 or L1P05_RS12410

43. 3-oxoacyl-[acyl-carrier-protein] reductase (n-C16:0) (3OAR160), EC 1.1.1.100
   3-Oxohexadecanoyl-[acyl-carrier protein] + H+ + NADPH <-> R-3-hydroxypalmitoyl-[acyl-carrier protein] + NADP+  (cytosol)
   Genes: (ETAC_RS05390 or ETAC_RS09945 or ETAC_RS04660 or ETAC_RS04665) or WP_015461775.1

44. 3-oxoacyl-[acyl-carrier-protein] synthase (n-C18:0) (3OAS180), EC 2.3.1.41
   H+ + Malonyl-[acyl-carrier protein] + Palmitoyl-ACP (n-C16:0ACP) -> 3-Oxooctadecanoyl-[acyl-carrier protein] + acyl carrier protein + CO2  (cytosol)
   Genes: ETAC_RS09955 and ETAC_RS09935

45. 3-oxoacyl-[acyl-carrier-protein] reductase (n-C18:0) (3OAR180), EC 1.1.1.100
   3-Oxooctadecanoyl-[acyl-carrier protein] + H+ + NADPH <-> (R)-3-Hydroxyoctadecanoyl-[acyl-carrier protein] + NADP+  (cytosol)
   Genes: ETAC_RS09945 or ETAC_RS04665 or ETAC_RS04660 or ETAC_RS05390

46. 2-methylpropionyl-ACPmalonyl-[acyl-carrier-protein] C-acyltransferase (decarboxylating) (3OAS2M3), EC 2.3.1.41
   2-methylpropionyl-ACP,isobutyryl-ACP + H+ + Malonyl-[acyl-carrier protein] -> 4-methyl-3-oxo-pentanoyl-ACP + acyl carrier protein + CO2  (cytosol)
   Genes: ETAC_RS09935 and ETAC_RS09955

47. 4-methyl-3-oxo-pentanoyl-ACPNADP+ oxidoreductase (3OAR4M5), EC 1.1.1.100
   4-methyl-3-oxo-pentanoyl-ACP + H+ + NADPH <-> 4-methyl-3-hydroxy-pentanoyl-ACP + NADP+  (cytosol)
   Genes: ETAC_RS05390 or ETAC_RS04660 or ETAC_RS04665 or ETAC_RS09945

48. 3-methylbutanoyl-ACPmalonyl-[acyl-carrier-protein] C-acyltransferase (decarboxylating) (3OAS3M4), EC 2.3.1.41
   3-methylbutanoyl-ACP,isovaleryl-ACP + H+ + Malonyl-[acyl-carrier protein] -> 5-methyl-3-oxo-hexanoyl-ACP + acyl carrier protein + CO2  (cytosol)
   Genes: ETAC_RS09935 and ETAC_RS09955

49. 5-methyl-3-oxo-hexanoyl-ACPNADP+ oxidoreductase (3OAR5M6), EC 1.1.1.100
   5-methyl-3-oxo-hexanoyl-ACP + H+ + NADPH <-> 5-methyl-3-hydroxy-hexanoyl-ACP + NADP+  (cytosol)
   Genes: ETAC_RS04665 or ETAC_RS04660 or ETAC_RS09945 or ETAC_RS05390

50. 5-methyl-3-hydroxy-hexanoyl-ACP hydro-lyase (3HAD5M6), EC 4.2.1.59
   5-methyl-3-hydroxy-hexanoyl-ACP -> 5-methyl-trans-hex-2-enoyl-ACP + H2O  (cytosol)

51. 5-methyl-trans-hex-2-enoyl-ACPNAD+ oxidoreductase (A-specific) (EAR5M6x), EC 1.3.1.9
   5-methyl-trans-hex-2-enoyl-ACP + H+ + NADH -> 5-methyl-hexanoyl-ACP + NAD+  (cytosol)

52. 5-methyl-hexanoyl-ACPmalonyl-[acyl-carrier-protein] C-acyltransferase (decarboxylating) (3OAS5M6), EC 2.3.1.41
   5-methyl-hexanoyl-ACP + H+ + Malonyl-[acyl-carrier protein] -> 7-methyl-3-oxo-octanoyl-ACP + acyl carrier protein + CO2  (cytosol)
   Genes: ETAC_RS09935 and ETAC_RS09955

53. 7-methyl-3-oxo-octanoyl-ACPNADP+ oxidoreductase (3OAR7M8), EC 1.1.1.100
   7-methyl-3-oxo-octanoyl-ACP + H+ + NADPH <-> 7-methyl-3-hydroxy-octanoyl-ACP + NADP+  (cytosol)
   Genes: ETAC_RS05390 or ETAC_RS04665 or ETAC_RS04660 or ETAC_RS09945

54. 7-methyl-3-hydroxy-octanoyl-ACP hydro-lyase (3HAD7M8), EC 4.2.1.59
   7-methyl-3-hydroxy-octanoyl-ACP -> 7-methyl-trans-oct-2-enoyl-ACP + H2O  (cytosol)

55. 7mtoct2eACP[c][e]:nad[c]P+ oxidoreductase (A-specific) (EAR7M8), EC 1.3.1.10
   7-methyl-trans-oct-2-enoyl-ACP + H+ + NADPH -> 7-methyl-octanoyl-ACP + NADP+  (cytosol)

56. 7-methyl-octanoyl-ACPmalonyl-[acyl-carrier-protein] C-acyltransferase (decarboxylating) (3OAS7M8), EC 2.3.1.41
   7-methyl-octanoyl-ACP + H+ + Malonyl-[acyl-carrier protein] -> 9-methyl-3-oxo-decanoyl-ACP + acyl carrier protein + CO2  (cytosol)
   Genes: ETAC_RS09955 and ETAC_RS09935

57. 9-methyl-3-oxo-decanoyl-ACPNADP+ oxidoreductase (3OAR9M10), EC 1.1.1.100
   9-methyl-3-oxo-decanoyl-ACP + H+ + NADPH <-> 9-methyl-3-hydroxy-decanoyl-ACP + NADP+  (cytosol)
   Genes: ETAC_RS04660 or ETAC_RS04665 or ETAC_RS09945 or ETAC_RS05390

58. 9-methyl-3-hydroxy-decanoyl-ACP hydro-lyase (3HAD9M10), EC 4.2.1.59
   9-methyl-3-hydroxy-decanoyl-ACP -> 9-methyl-trans-dec-2-enoyl-ACP + H2O  (cytosol)

59. 9-methyl-trans-dec-2-enoyl-ACPNAD+ oxidoreductase (A-specific) (EAR9M10x), EC 1.3.1.9
   9-methyl-trans-dec-2-enoyl-ACP + H+ + NADH -> 9-methyl-decanoyl-ACP + NAD+  (cytosol)

60. 9-methyl-decanoyl-ACPmalonyl-[acyl-carrier-protein] C-acyltransferase (decarboxylating) (3OAS9M10), EC 2.3.1.41
   9-methyl-decanoyl-ACP + H+ + Malonyl-[acyl-carrier protein] -> 11-methyl-3-oxo-dodecanoyl-ACP + acyl carrier protein + CO2  (cytosol)
   Genes: ETAC_RS09935 and ETAC_RS09955

61. 11-methyl-3-oxo-dodecanoyl-ACPNADP+ oxidoreductase (3OAR11M12), EC 1.1.1.100
   11-methyl-3-oxo-dodecanoyl-ACP + H+ + NADPH <-> 11-methyl-3-hydroxy-dodecanoyl-ACP + NADP+  (cytosol)
   Genes: ETAC_RS05390 or ETAC_RS04665 or ETAC_RS04660 or ETAC_RS09945

62. 11-methyl-3-hydroxy-dodecanoyl-ACP hydro-lyase (3HAD11M12), EC 4.2.1.59
   11-methyl-3-hydroxy-dodecanoyl-ACP -> 11-methyl-trans-dodec-2-enoyl-ACP + H2O  (cytosol)

63. 11-methyl-trans-dodec-2-enoyl-ACPNAD+ oxidoreductase (A-specific) (EAR11M12x), EC 1.3.1.9
   11-methyl-trans-dodec-2-enoyl-ACP + H+ + NADH -> 11-methyl-dodecanoyl-ACP + NAD+  (cytosol)

64. 4-methyl-3-oxo-hexanoyl-ACPmalonyl-[acyl-carrier-protein] C-acyltransferase (decarboxylating) (3OAS4M3O6), EC 2.3.1.41
   2-methylbutanoyl-ACP,2-methylbutyryl-ACP + H+ + Malonyl-[acyl-carrier protein] -> 4-methyl-3-oxo-hexanoyl-ACP + acyl carrier protein + CO2  (cytosol)
   Genes: ETAC_RS09935 and ETAC_RS09955

65. 4-methyl-3-oxo-hexanoyl-ACPNADP+ oxidoreductase (3OAR4M6), EC 1.1.1.100
   4-methyl-3-oxo-hexanoyl-ACP + H+ + NADPH <-> 4-methyl-3-hydroxy-hexanoyl-ACP + NADP+  (cytosol)
   Genes: ETAC_RS05390 or ETAC_RS04665 or ETAC_RS04660 or ETAC_RS09945

66. 4-methyl-3-hydroxy-hexanoyl-ACP hydro-lyase (3HAD4M6), EC 4.2.1.59
   4-methyl-3-hydroxy-hexanoyl-ACP -> 4-methyl-trans-hex-2-enoyl-ACP + H2O  (cytosol)

67. 4-methyl-trans-hex-2-enoyl-ACPNAD+ oxidoreductase (A-specific) (EAR4M6x), EC 1.3.1.9
   4-methyl-trans-hex-2-enoyl-ACP + H+ + NADH -> 4-methyl-hexanoyl-ACP + NAD+  (cytosol)

68. 4-methyl-hexanoyl-ACPmalonyl-[acyl-carrier-protein] C-acyltransferase (decarboxylating) (3OAS4M6), EC 2.3.1.41
   4-methyl-hexanoyl-ACP + H+ + Malonyl-[acyl-carrier protein] -> 6-methyl-3-oxo-octanoyl-ACP + acyl carrier protein + CO2  (cytosol)
   Genes: ETAC_RS09955 and ETAC_RS09935

69. 6-methyl-3-oxo-octanoyl-ACPNADP+ oxidoreductase (3OAR6M8), EC 1.1.1.100
   6-methyl-3-oxo-octanoyl-ACP + H+ + NADPH <-> 6-methyl-3-hydroxy-octanoyl-ACP + NADP+  (cytosol)
   Genes: ETAC_RS05390 or ETAC_RS04660 or ETAC_RS04665 or ETAC_RS09945

70. 6-methyl-3-hydroxy-octanoyl-ACP hydro-lyase (3HAD6M8), EC 4.2.1.59
   6-methyl-3-hydroxy-octanoyl-ACP -> 6-methyl-trans-oct-2-enoyl-ACP + H2O  (cytosol)

71. 6-methyl-trans-oct-2-enoyl-ACPNAD+ oxidoreductase (A-specific) (EAR6M8x), EC 1.3.1.9
   6-methyl-trans-oct-2-enoyl-ACP + H+ + NADH -> 6-methyl-octanoyl-ACP + NAD+  (cytosol)

72. 6-methyl-octanoyl-ACPmalonyl-[acyl-carrier-protein] C-acyltransferase (decarboxylating) (3OAS6M8), EC 2.3.1.41
   6-methyl-octanoyl-ACP + H+ + Malonyl-[acyl-carrier protein] -> 8-methyl-3-oxo-decanoyl-ACP + acyl carrier protein + CO2  (cytosol)
   Genes: ETAC_RS09955 and ETAC_RS09935

73. 8-methyl-3-oxo-decanoyl-ACPNADP+ oxidoreductase (3OAR8M10), EC 1.1.1.100
   8-methyl-3-oxo-decanoyl-ACP + H+ + NADPH <-> 8-methyl-3-hydroxy-decanoyl-ACP + NADP+  (cytosol)
   Genes: ETAC_RS05390 or ETAC_RS09945 or ETAC_RS04665 or ETAC_RS04660

74. 8-methyl-3-hydroxy-decanoyl-ACP hydro-lyase (3HAD8M10), EC 4.2.1.59
   8-methyl-3-hydroxy-decanoyl-ACP -> 8-methyl-trans-dec-2-enoyl-ACP + H2O  (cytosol)

75. 8-methyl-trans-dec-2-enoyl-ACPNAD+ oxidoreductase (A-specific) (EAR8M10x), EC 1.3.1.9
   8-methyl-trans-dec-2-enoyl-ACP + H+ + NADH -> 8-methyl-decanoyl-ACP + NAD+  (cytosol)

76. 8-methyl-decanoyl-ACPmalonyl-[acyl-carrier-protein] C-acyltransferase (decarboxylating) (3OAS8M10), EC 2.3.1.41
   8-methyl-decanoyl-ACP + H+ + Malonyl-[acyl-carrier protein] -> 10-methyl-3-oxo-dodecanoyl-ACP + acyl carrier protein + CO2  (cytosol)
   Genes: ETAC_RS09935 and ETAC_RS09955

77. 10-methyl-3-oxo-dodecanoyl-ACPNADP+ oxidoreductase (3OAR10M12), EC 1.1.1.100
   10-methyl-3-oxo-dodecanoyl-ACP + H+ + NADPH <-> 10-methyl-3-hydroxy-dodecanoyl-ACP + NADP+  (cytosol)
   Genes: ETAC_RS09945 or ETAC_RS04665 or ETAC_RS04660 or ETAC_RS05390

78. 4-methyl-pentanoyl-ACPmalonyl-[acyl-carrier-protein] C-acyltransferase (decarboxylating) (3OAS4M5), EC 2.3.1.41
   4-methyl-pentanoyl-ACP + H+ + Malonyl-[acyl-carrier protein] -> 6-methyl-3-oxo-heptanoyl-ACP + acyl carrier protein + CO2  (cytosol)
   Genes: ETAC_RS09955 and ETAC_RS09935

79. 6-methyl-3-oxo-heptanoyl-ACPNADP+ oxidoreductase (3OAR6M7), EC 1.1.1.100
   6-methyl-3-oxo-heptanoyl-ACP + H+ + NADPH <-> 6-methyl-3-hydroxy-heptanoyl-ACP + NADP+  (cytosol)
   Genes: ETAC_RS04665 or ETAC_RS04660 or ETAC_RS09945 or ETAC_RS05390

80. 3-oxoacyl-[acyl-carrier-protein] synthase (n-C6:0) (3OAS60), EC 2.3.1.41
   Butyryl-ACP (n-C4:0ACP) + H+ + Malonyl-[acyl-carrier protein] -> 3-Oxohexanoyl-[acyl-carrier protein] + acyl carrier protein + CO2  (cytosol)
   Genes: (ETAC_RS09935 and ETAC_RS09955) or ETAC_RS11410 or L1P05_RS12410

81. 3-oxoacyl-[acyl-carrier-protein] reductase (n-C6:0) (3OAR60), EC 1.1.1.100
   3-Oxohexanoyl-[acyl-carrier protein] + H+ + NADPH <-> (R)-3-Hydroxyhexanoyl-[acyl-carrier protein] + NADP+  (cytosol)
   Genes: (ETAC_RS05390 or ETAC_RS04660 or ETAC_RS04665 or ETAC_RS09945) or WP_015461775.1

82. 6-methyl-heptanoyl-ACPmalonyl-[acyl-carrier-protein] C-acyltransferase (decarboxylating) (3OAS6M7), EC 2.3.1.41
   6-methyl-heptanoyl-ACP + H+ + Malonyl-[acyl-carrier protein] -> 8-methyl-3-oxo-nonanoyl-ACP + acyl carrier protein + CO2  (cytosol)
   Genes: ETAC_RS09935 and ETAC_RS09955

83. 8-methyl-3-oxo-nonanoyl-ACPNADP+ oxidoreductase (3OAR8M9), EC 1.1.1.100
   8-methyl-3-oxo-nonanoyl-ACP + H+ + NADPH <-> 8-methyl-3-hydroxy-nonanoyl-ACP + NADP+  (cytosol)
   Genes: ETAC_RS05390 or ETAC_RS09945 or ETAC_RS04665 or ETAC_RS04660

84. 3-oxoacyl-[acyl-carrier-protein] synthase (n-C8:0) (3OAS80), EC 2.3.1.41
   H+ + Hexanoyl-ACP (n-C6:0ACP) + Malonyl-[acyl-carrier protein] -> 3-Oxooctanoyl-[acyl-carrier protein] + acyl carrier protein + CO2  (cytosol)
   Genes: (ETAC_RS09935 and ETAC_RS09955) or ETAC_RS11410 or L1P05_RS12410

85. 3-oxoacyl-[acyl-carrier-protein] reductase (n-C8:0) (3OAR80), EC 1.1.1.100
   3-Oxooctanoyl-[acyl-carrier protein] + H+ + NADPH <-> (R)-3-Hydroxyoctanoyl-[acyl-carrier protein] + NADP+  (cytosol)
   Genes: (ETAC_RS05390 or ETAC_RS09945 or ETAC_RS04660 or ETAC_RS04665) or WP_015461775.1

86. 8-methyl-nonanoyl-ACPmalonyl-[acyl-carrier-protein] C-acyltransferase (decarboxylating) (3OAS8M9), EC 2.3.1.41
   8-methyl-nonanoyl-ACP + H+ + Malonyl-[acyl-carrier protein] -> 10-methyl-3-oxo-undecanoyl-ACP + acyl carrier protein + CO2  (cytosol)
   Genes: ETAC_RS09955 and ETAC_RS09935

87. 10-methyl-3-oxo-undecanoyl-ACPNADP+ oxidoreductase (3OAR10M11), EC 1.1.1.100
   10-methyl-3-oxo-undecanoyl-ACP + H+ + NADPH <-> 10-methyl-3-hydroxy-undecanoyl-ACP + NADP+  (cytosol)
   Genes: ETAC_RS05390 or ETAC_RS04660 or ETAC_RS04665 or ETAC_RS09945

88. beta-ketoacyl-ACP synthase (KAS14), EC 2.3.1.41
   Acetyl-ACP + H+ + Malonyl-[acyl-carrier protein] -> acyl carrier protein + Acetoacetyl-ACP + CO2  (cytosol)
   Genes: (ETAC_RS09935 and ETAC_RS09955) or ETAC_RS11410 or L1P05_RS12410

89. 3-oxoacyl-[acyl-carrier-protein] reductase (n-C4:0) (3OAR40), EC 1.1.1.100
   Acetoacetyl-ACP + H+ + NADPH <-> (3R)-3-Hydroxyacyl-[acyl-carrier protein] + NADP+  (cytosol)
   Genes: (ETAC_RS09945 or ETAC_RS04665 or ETAC_RS04660 or ETAC_RS05390) or WP_015461775.1